Cardiolipin Biosynthesis CL(18:4(6Z,9Z,12Z,15Z)/18:2(9Z,12Z)/20:2(11Z,14Z)/18:4(6Z,9Z,12Z,15Z)) (SMP0660514)

Organism: Rattus norvegicus
Category: Metabolite Pathway / Metabolic

Summary
Cardiolipin (CL) is an important component of the inner mitochondrial membrane where it constitutes about 20% of the total lipid composition. It is essential for the optimal function of numerous enzymes that are involved in mitochondrial energy metabolism (Wikipedia). Cardiolipin biosynthesis occurs mainly in the mitochondria, but there also exists an alternative synthesis route for CDP-diacylglycerol that takes place in the endoplasmic reticulum. This second route may supplement this pathway. All membrane-localized enzymes are coloured dark green in the image. First, dihydroxyacetone phosphate (or glycerone phosphate) from glycolysis is used by the cytosolic enzyme glycerol-3-phosphate dehydrogenase [NAD(+)] to synthesize sn-glycerol 3-phosphate. Second, the mitochondrial outer membrane enzyme glycerol-3-phosphate acyltransferase esterifies an acyl-group to the sn-1 position of sn-glycerol 3-phosphate to form 1-acyl-sn-glycerol 3-phosphate (lysophosphatidic acid or LPA). Third, the enzyme 1-acyl-sn-glycerol-3-phosphate acyltransferase converts LPA into phosphatidic acid (PA or 1,2-diacyl-sn-glycerol 3-phosphate) by esterifying an acyl-group to the sn-2 position of the glycerol backbone. PA is then transferred to the inner mitochondrial membrane to continue cardiolipin synthesis. Fourth, magnesium-dependent phosphatidate cytidylyltransferase catalyzes the conversion of PA into CDP-diacylglycerol. Fifth, CDP-diacylglycerol--glycerol-3-phosphate 3-phosphatidyltransferase synthesizes phosphatidylglycerophosphate (PGP). Sixth, phosphatidylglycerophosphatase and protein-tyrosine phosphatase dephosphorylates PGP to form phosphatidylglycerol (PG). Last, cardiolipin synthase catalyzes the synthesis of cardiolipin by transferring a phosphatidyl group from a second CDP-diacylglycerol to PG. It requires a divalent metal cation cofactor.

References
PMID 15057822, PMID 22673903, PMID 15489334, PMID 15632090